modelSCE_Insulin (edkerk/pcSecYeastSpecies): Reactions with no subsystem (part 15 of 132)
Organism: Saccharomyces cerevisiae S288C
21258 reactions and 874 genes.

2675. YDR437W_GPI_G6_COPII_GPI_ERGL1C_sec_Sec12p_Sar1p_Sec23p_Sec24p_Emp24p_Erp1p_Erp2p_Erv25p_Bos1p_Bet1p_complex Pre budding complex forming for GPI-anchored proteins (YDR437W_COPII_GPI_ERGL1C_sec_Sec12p_Sar1p_Sec23p_Sec24p_Emp24p_Erp1p_Erp2p_Erv25p_Bos1p_Bet1p_complex)
   H2O + GTP + YDR437W_GPI_G6 → H+ + phosphate + GDP + YDR437W_GPI_G6_GPI_G1_COP  (endoplasmic reticulum)

2676. dummyER_DSB_GPI_G6_OG_M1_M9_Survaliancecplx formation of misfoled protein_Yos9p_Hrd3p_Hrd1p_Usa1p_Der1p (dummyER_ERADL_sec_Cue1p_Ubc6p_Ubc7p_Yos9p_Hrd1p_Hrd3p_Der1p_Usa1p_complex)
   dummyER_DSB_GPI_G6_OG_M1_M9_misf_G4 → dummyER_DSB_GPI_G6_OG_M1_M9_misf_G5  (endoplasmic reticulum)

2677. dummyER DSB GPI G6 OG M1 M9 cycle accumulation sec pdi1p ero1p complex (dummyER_cycle_accumulation_sec_pdi1p_ero1p_complex)
   0.702217 oxygen + 1.40443 glutathione + dummyER_DSB_GPI_G6_OG_M1_M9_misf → 0.702217 glutathione disulfide + 0.702217 hydrogen peroxide + dummyER_DSB_GPI_G6_OG_M1_M9_misf2  (endoplasmic reticulum)

2678. dummyER DSB GPI G6 OG M1 M9 cycle accumulation sec acc kar2p complex (dummyER_cycle_accumulation_sec_acc_Kar2p_complex)
   dummyER_DSB_GPI_G6_OG_M1_M9_misf2 → dummyER_DSB_GPI_G6_OG_M1_M9_misfolding_acc  (endoplasmic reticulum)

2679. GPI-anchor assembly, step 2 (r_0518_rvs)
   H+ + 6-(alpha-D-glucosaminyl)-1-phosphatidyl-1D-myo-inositol + acetate → H2O + 6-(N-acetyl-alpha-D-glucosaminyl)-1-phosphatidyl-1D-myo-inositol  (endoplasmic reticulum)
   Genes: GPI12 [YMR281W]

2680. GPI-anchor assembly, step 2 (r_0518_fwd)
   H2O + 6-(N-acetyl-alpha-D-glucosaminyl)-1-phosphatidyl-1D-myo-inositol → H+ + 6-(alpha-D-glucosaminyl)-1-phosphatidyl-1D-myo-inositol + acetate  (endoplasmic reticulum)
   Genes: GPI12 [YMR281W]

2681. serine palmitotransferase (r_0993_1)
   palmitoyl-CoA + L-serine → 3-ketosphinganine + CoA + CO2  (endoplasmic reticulum)
   Genes: TSC3 [YBR058C-A] and LCB2 [YDR062W] and LCB1 [YMR296C]

2682. 3-dehydrosphinganine reductase (r_0041)
   3-ketosphinganine + 2 H+ + NADPH → NADP(+) + sphinganine  (endoplasmic reticulum)
   Genes: TSC10 [YBR265W]

2683. ceramide-1 synthase (26C) (r_0264_2)
   sphinganine + hexacosanoyl-CoA → H+ + CoA + ceramide-1 (C26)  (endoplasmic reticulum)
   Genes: LAC1 [YKL008C] and LIP1 [YMR298W]

2684. ceramide-1 hydroxylase (26C) (r_0262)
   H+ + NADPH + oxygen + ceramide-1 (C26) → NADP(+) + H2O + ceramide-2' (C26)  (endoplasmic reticulum)
   Genes: SCS7 [YMR272C]

2685. dihydroceramidase (r_0341_rvs)
   ceramide-1 (C26) → sphinganine + cerotic acid  (endoplasmic reticulum)
   Genes: YDC1 [YPL087W]

2686. dihydroceramidase (r_0341_fwd)
   sphinganine + cerotic acid → ceramide-1 (C26)  (endoplasmic reticulum)
   Genes: YDC1 [YPL087W]

2687. phytoceramidase (r_0920)
   phytosphingosine + cerotic acid → ceramide-2 (C26)  (endoplasmic reticulum)
   Genes: DIT2 [YDR402C]

2688. dihydroceramidase (r_0343)
   ceramide-2 (C26) → phytosphingosine + cerotic acid  (endoplasmic reticulum)
   Genes: YDC1 [YPL087W]

2689. ceramide-2 synthase (24C) (r_0265_1)
   tetracosanoyl-CoA + phytosphingosine → H+ + CoA + ceramide-2 (C24)  (endoplasmic reticulum)
   Genes: LAG1 [YHL003C] and LIP1 [YMR298W]

2690. ceramide-2 synthase (24C) (r_0265_2)
   tetracosanoyl-CoA + phytosphingosine → H+ + CoA + ceramide-2 (C24)  (endoplasmic reticulum)
   Genes: LAC1 [YKL008C] and LIP1 [YMR298W]

2691. ceramide-2 synthase (26C) (r_0266_1)
   hexacosanoyl-CoA + phytosphingosine → H+ + CoA + ceramide-2 (C26)  (endoplasmic reticulum)
   Genes: LAG1 [YHL003C] and LIP1 [YMR298W]

2692. ceramide-2 synthase (26C) (r_0266_2)
   hexacosanoyl-CoA + phytosphingosine → H+ + CoA + ceramide-2 (C26)  (endoplasmic reticulum)
   Genes: LAC1 [YKL008C] and LIP1 [YMR298W]

2693. sphingolipid long chain base kinase (phytosphingosine) (r_1006_1)
   phytosphingosine + ATP → H+ + phytosphingosine 1-phosphate + ADP  (endoplasmic reticulum)
   Genes: LCB5 [YLR260W]

2694. Phytosphingosine phosphate lyase (r_0921)
   phytosphingosine 1-phosphate → 2-hydroxyhexadecanal + O-phosphoethanolamine  (endoplasmic reticulum)
   Genes: DPL1 [YDR294C]

2695. sphingoid base-phosphate phosphatase (phytosphingosine 1-phosphate) (r_1004_1)
   H2O + phytosphingosine 1-phosphate → phytosphingosine + phosphate  (endoplasmic reticulum)
   Genes: LCB3 [YJL134W]

2696. sphingolipid long chain base kinase (phytosphingosine) (r_1006_2)
   phytosphingosine + ATP → H+ + phytosphingosine 1-phosphate + ADP  (endoplasmic reticulum)
   Genes: LCB4 [YOR171C]

2697. sphingoid base-phosphate phosphatase (phytosphingosine 1-phosphate) (r_1004_2)
   H2O + phytosphingosine 1-phosphate → phytosphingosine + phosphate  (endoplasmic reticulum)
   Genes: YSR3 [YKR053C]

2698. phytosphingosine synthesis (r_0922)
   H+ + NADPH + sphinganine + oxygen → NADP(+) + H2O + phytosphingosine  (endoplasmic reticulum)
   Genes: SUR2 [YDR297W]

2699. sphingolipid long chain base kinase (sphinganine) (r_1007_1)
   sphinganine + ATP → H+ + sphinganine 1-phosphate + ADP  (endoplasmic reticulum)
   Genes: LCB5 [YLR260W]

2700. sphinganine phosphate lyase (r_1003)
   sphinganine 1-phosphate → O-phosphoethanolamine + hexadecanal  (endoplasmic reticulum)
   Genes: DPL1 [YDR294C]

2701. sphingoid base-phosphate phosphatase (sphinganine 1-phosphatase) (r_1005_1)
   H2O + sphinganine 1-phosphate → sphinganine + phosphate  (endoplasmic reticulum)
   Genes: LCB3 [YJL134W]

2702. sphingolipid long chain base kinase (sphinganine) (r_1007_2)
   sphinganine + ATP → H+ + sphinganine 1-phosphate + ADP  (endoplasmic reticulum)
   Genes: LCB4 [YOR171C]

2703. sphingoid base-phosphate phosphatase (sphinganine 1-phosphatase) (r_1005_2)
   H2O + sphinganine 1-phosphate → sphinganine + phosphate  (endoplasmic reticulum)
   Genes: YSR3 [YKR053C]

2704. serine palmitotransferase (r_0993_2)
   palmitoyl-CoA + L-serine → 3-ketosphinganine + CoA + CO2  (endoplasmic reticulum)
   Genes: LCB2 [YDR062W] and LCB1 [YMR296C]

2705. Mannosyl-oligosaccharide glucosidase (EC 3.2.1.106) (Processing A-glucosidase I) (Glucosidase I) (r_4241_fwd)
   H2O + G00009 → G00171 + D-glucose  (endoplasmic reticulum)
   Genes: CWH41 [YGL027C]

2706. Glucosidase 2 subunit alpha (EC 3.2.1.84) (Alpha-glucosidase II subunit alpha) (Glucosidase II subunit alpha) (Reversal of TOR2 lethality protein 2) (r_4166_fwd)
   H2O + G00010 → D-glucose + G00011  (endoplasmic reticulum)
   Genes: ROT2 [YBR229C]

2707. YBR004C GPI G6 M9 ERAD misfold sec Kar2p complex (YBR004C_misfold_ERAD_sec_Kar2p_complex)
   11 H2O + 11 ATP + YBR004C_GPI_G6_M9 → 11 H+ + 11 phosphate + 11 ADP + YBR004C_GPI_G6_M9_misf  (endoplasmic reticulum)

2708. YBR004C GPI G6 M9 ERAD2B (YBR004C_ERAD2B)
   YBR004C_GPI_G6_M9_misf → YBR004C_GPI_G6_M9_misf_G1  (endoplasmic reticulum)

2709. YBR004C_GPI_G6_M9_ER demanosylation_s_ERAD3A_sec_Mns1p_complex (YBR004C_ERAD3A_sec_Mns1p_complex)
   2 H2O + YBR004C_GPI_G6_M9_misf_G1 → 2 D-mannose + YBR004C_GPI_G6_M9_misf_G2  (endoplasmic reticulum)

2710. YBR004C_GPI_G6_M9_ERNG_FL_NG_Htm1p_Pdi1P complex ER demanosylation (YBR004C_ERAD4A_sec_Mnl1p_Pdi1p_complex)
   2 H2O + YBR004C_GPI_G6_M9_misf_G2 → 2 D-mannose + YBR004C_GPI_G6_M9_misf_G3  (endoplasmic reticulum)

2711. YBR004C GPI G6 M9 GPImisfoldII (YBR004C_ERAD5A)
   H2O + YBR004C_GPI_G6_M9_misf_G3 → 6-O-2-O-alpha-D-mannosyl-(1-2)-{alpha-D-mannosyl-2-O-((2-aminoethyl)phosphoryl)-(1-2)-alpha-D-mannosyl-(1-6)-2-O-((2-aminoethyl)phosphoryl)-alpha-D-mannosyl-(1-4)-alpha-D-glucosaminyl}-O-inositol-P-ceramide C (C26) + YBR004C_GPI_G6_M9_misf_G4  (endoplasmic reticulum)

2712. YBR004C GPI G6 M9 sec Cue1p Ubc6p Ubc7p Hrd1p Hrd3p Der1p complex (YBR004C_ERADM_sec_Cue1p_Ubc6p_Ubc7p_Hrd1p_Hrd3p_Der1p_complex)
   YBR004C_GPI_G6_M9_misf_G4 → YBR004C_GPI_G6_M9_misf_G5  (endoplasmic reticulum)

2713. YBR004C GPI G6 M9 ERADM2 sec Cue1p Ubc6p Ubc7p Doa10p complex (YBR004C_ERADM2_sec_Cue1p_Ubc6p_Ubc7p_Doa10p_complex)
   YBR004C_GPI_G6_M9_misf_G4 → YBR004C_GPI_G6_M9_misf_G5  (endoplasmic reticulum)

2714. YBR004C GPI G6 M9 cycle accumulation (YBR004C_cycle_accumulation)
   YBR004C_GPI_G6_M9_misf → YBR004C_GPI_G6_M9_misf2  (endoplasmic reticulum)

2715. YBR004C GPI G6 M9 cycle accumulation sec acc kar2p complex (YBR004C_cycle_accumulation_sec_acc_Kar2p_complex)
   110 H2O + 110 ATP + YBR004C_GPI_G6_M9_misf2 → 110 H+ + 110 phosphate + 110 ADP + YBR004C_GPI_G6_M9_misfolding_acc  (endoplasmic reticulum)

2716. YDR437W_GPI_the lipid moiety is further changed to ceramide consisting of PHS with a hydroxy-C26 fatty acid_Cwh43p_Gpi7p_Mcd4p_complex (YDR437W_GPIRV_sec_Cwh43p_Gpi7p_Mcd4p_complex)
   ceramide-3 (C26) + YDR437W_GPI_G4 → diglyceride (1-26:0, 2-16:0) + YDR437W_GPI_G5  (endoplasmic reticulum)

2717. YDR437W_GPI_removes a PEtN on the second mannose_Ted1p (YDR437W_GPIRVI_sec_Ted1p_complex)
   H2O + YDR437W_GPI_G5 → O-phosphoethanolamine + YDR437W_GPI_G6  (endoplasmic reticulum)

2718. YGL142C_GPI_the lipid moiety is further changed to ceramide consisting of PHS with a hydroxy-C26 fatty acid_Cwh43p_Gpi7p_Mcd4p_complex (YGL142C_GPIRV_sec_Cwh43p_Gpi7p_Mcd4p_complex)
   ceramide-3 (C26) + YGL142C_GPI_G4 → diglyceride (1-26:0, 2-16:0) + YGL142C_GPI_G5  (endoplasmic reticulum)

2719. YGL142C_GPI_removes a PEtN on the second mannose_Ted1p (YGL142C_GPIRVI_sec_Ted1p_complex)
   H2O + YGL142C_GPI_G5 → O-phosphoethanolamine + YGL142C_GPI_G6  (endoplasmic reticulum)

2720. YGR216C_GPI_the lipid moiety is further changed to ceramide consisting of PHS with a hydroxy-C26 fatty acid_Cwh43p_Gpi7p_Mcd4p_complex (YGR216C_GPIRV_sec_Cwh43p_Gpi7p_Mcd4p_complex)
   ceramide-3 (C26) + YGR216C_GPI_G4 → diglyceride (1-26:0, 2-16:0) + YGR216C_GPI_G5  (endoplasmic reticulum)

2721. YGR216C_GPI_removes a PEtN on the second mannose_Ted1p (YGR216C_GPIRVI_sec_Ted1p_complex)
   H2O + YGR216C_GPI_G5 → O-phosphoethanolamine + YGR216C_GPI_G6  (endoplasmic reticulum)

2722. YJL062W_GPI_the lipid moiety is further changed to ceramide consisting of PHS with a hydroxy-C26 fatty acid_Cwh43p_Gpi7p_Mcd4p_complex (YJL062W_GPIRV_sec_Cwh43p_Gpi7p_Mcd4p_complex)
   ceramide-3 (C26) + YJL062W_GPI_G4 → diglyceride (1-26:0, 2-16:0) + YJL062W_GPI_G5  (endoplasmic reticulum)

2723. YJL062W_GPI_removes a PEtN on the second mannose_Ted1p (YJL062W_GPIRVI_sec_Ted1p_complex)
   H2O + YJL062W_GPI_G5 → O-phosphoethanolamine + YJL062W_GPI_G6  (endoplasmic reticulum)

2724. YJL091C_GPI_the lipid moiety is further changed to ceramide consisting of PHS with a hydroxy-C26 fatty acid_Cwh43p_Gpi7p_Mcd4p_complex (YJL091C_GPIRV_sec_Cwh43p_Gpi7p_Mcd4p_complex)
   ceramide-3 (C26) + YJL091C_GPI_G4 → diglyceride (1-26:0, 2-16:0) + YJL091C_GPI_G5  (endoplasmic reticulum)

2725. YJL091C_GPI_removes a PEtN on the second mannose_Ted1p (YJL091C_GPIRVI_sec_Ted1p_complex)
   H2O + YJL091C_GPI_G5 → O-phosphoethanolamine + YJL091C_GPI_G6  (endoplasmic reticulum)

2726. YJR013W_GPI_the lipid moiety is further changed to ceramide consisting of PHS with a hydroxy-C26 fatty acid_Cwh43p_Gpi7p_Mcd4p_complex (YJR013W_GPIRV_sec_Cwh43p_Gpi7p_Mcd4p_complex)
   ceramide-3 (C26) + YJR013W_GPI_G4 → diglyceride (1-26:0, 2-16:0) + YJR013W_GPI_G5  (endoplasmic reticulum)

2727. YJR013W_GPI_removes a PEtN on the second mannose_Ted1p (YJR013W_GPIRVI_sec_Ted1p_complex)
   H2O + YJR013W_GPI_G5 → O-phosphoethanolamine + YJR013W_GPI_G6  (endoplasmic reticulum)

2728. YKL165C_GPI_the lipid moiety is further changed to ceramide consisting of PHS with a hydroxy-C26 fatty acid_Cwh43p_Gpi7p_Mcd4p_complex (YKL165C_GPIRV_sec_Cwh43p_Gpi7p_Mcd4p_complex)
   ceramide-3 (C26) + YKL165C_GPI_G4 → diglyceride (1-26:0, 2-16:0) + YKL165C_GPI_G5  (endoplasmic reticulum)

2729. YKL165C_GPI_removes a PEtN on the second mannose_Ted1p (YKL165C_GPIRVI_sec_Ted1p_complex)
   H2O + YKL165C_GPI_G5 → O-phosphoethanolamine + YKL165C_GPI_G6  (endoplasmic reticulum)

2730. YLL031C_GPI_the lipid moiety is further changed to ceramide consisting of PHS with a hydroxy-C26 fatty acid_Cwh43p_Gpi7p_Mcd4p_complex (YLL031C_GPIRV_sec_Cwh43p_Gpi7p_Mcd4p_complex)
   ceramide-3 (C26) + YLL031C_GPI_G4 → diglyceride (1-26:0, 2-16:0) + YLL031C_GPI_G5  (endoplasmic reticulum)

2731. YLL031C_GPI_removes a PEtN on the second mannose_Ted1p (YLL031C_GPIRVI_sec_Ted1p_complex)
   H2O + YLL031C_GPI_G5 → O-phosphoethanolamine + YLL031C_GPI_G6  (endoplasmic reticulum)

2732. YMR006C_GPI_the lipid moiety is further changed to ceramide consisting of PHS with a hydroxy-C26 fatty acid_Cwh43p_Gpi7p_Mcd4p_complex (YMR006C_GPIRV_sec_Cwh43p_Gpi7p_Mcd4p_complex)
   ceramide-3 (C26) + YMR006C_GPI_G4 → diglyceride (1-26:0, 2-16:0) + YMR006C_GPI_G5  (endoplasmic reticulum)

2733. YMR006C_GPI_removes a PEtN on the second mannose_Ted1p (YMR006C_GPIRVI_sec_Ted1p_complex)
   H2O + YMR006C_GPI_G5 → O-phosphoethanolamine + YMR006C_GPI_G6  (endoplasmic reticulum)

2734. YMR008C_GPI_the lipid moiety is further changed to ceramide consisting of PHS with a hydroxy-C26 fatty acid_Cwh43p_Gpi7p_Mcd4p_complex (YMR008C_GPIRV_sec_Cwh43p_Gpi7p_Mcd4p_complex)
   ceramide-3 (C26) + YMR008C_GPI_G4 → diglyceride (1-26:0, 2-16:0) + YMR008C_GPI_G5  (endoplasmic reticulum)

2735. YMR008C_GPI_removes a PEtN on the second mannose_Ted1p (YMR008C_GPIRVI_sec_Ted1p_complex)
   H2O + YMR008C_GPI_G5 → O-phosphoethanolamine + YMR008C_GPI_G6  (endoplasmic reticulum)

2736. YNL038W_GPI_the lipid moiety is further changed to ceramide consisting of PHS with a hydroxy-C26 fatty acid_Cwh43p_Gpi7p_Mcd4p_complex (YNL038W_GPIRV_sec_Cwh43p_Gpi7p_Mcd4p_complex)
   ceramide-3 (C26) + YNL038W_GPI_G4 → diglyceride (1-26:0, 2-16:0) + YNL038W_GPI_G5  (endoplasmic reticulum)

2737. YNL038W_GPI_removes a PEtN on the second mannose_Ted1p (YNL038W_GPIRVI_sec_Ted1p_complex)
   H2O + YNL038W_GPI_G5 → O-phosphoethanolamine + YNL038W_GPI_G6  (endoplasmic reticulum)

2738. YOL011W_GPI_the lipid moiety is further changed to ceramide consisting of PHS with a hydroxy-C26 fatty acid_Cwh43p_Gpi7p_Mcd4p_complex (YOL011W_GPIRV_sec_Cwh43p_Gpi7p_Mcd4p_complex)
   ceramide-3 (C26) + YOL011W_GPI_G4 → diglyceride (1-26:0, 2-16:0) + YOL011W_GPI_G5  (endoplasmic reticulum)

2739. YOL011W_GPI_removes a PEtN on the second mannose_Ted1p (YOL011W_GPIRVI_sec_Ted1p_complex)
   H2O + YOL011W_GPI_G5 → O-phosphoethanolamine + YOL011W_GPI_G6  (endoplasmic reticulum)

2740. YOR149C_GPI_the lipid moiety is further changed to ceramide consisting of PHS with a hydroxy-C26 fatty acid_Cwh43p_Gpi7p_Mcd4p_complex (YOR149C_GPIRV_sec_Cwh43p_Gpi7p_Mcd4p_complex)
   ceramide-3 (C26) + YOR149C_GPI_G4 → diglyceride (1-26:0, 2-16:0) + YOR149C_GPI_G5  (endoplasmic reticulum)

2741. YOR149C_GPI_removes a PEtN on the second mannose_Ted1p (YOR149C_GPIRVI_sec_Ted1p_complex)
   H2O + YOR149C_GPI_G5 → O-phosphoethanolamine + YOR149C_GPI_G6  (endoplasmic reticulum)

2742. YPL076W_GPI_the lipid moiety is further changed to ceramide consisting of PHS with a hydroxy-C26 fatty acid_Cwh43p_Gpi7p_Mcd4p_complex (YPL076W_GPIRV_sec_Cwh43p_Gpi7p_Mcd4p_complex)
   ceramide-3 (C26) + YPL076W_GPI_G4 → diglyceride (1-26:0, 2-16:0) + YPL076W_GPI_G5  (endoplasmic reticulum)

2743. YPL076W_GPI_removes a PEtN on the second mannose_Ted1p (YPL076W_GPIRVI_sec_Ted1p_complex)
   H2O + YPL076W_GPI_G5 → O-phosphoethanolamine + YPL076W_GPI_G6  (endoplasmic reticulum)

2744. YPL175W_GPI_the lipid moiety is further changed to ceramide consisting of PHS with a hydroxy-C26 fatty acid_Cwh43p_Gpi7p_Mcd4p_complex (YPL175W_GPIRV_sec_Cwh43p_Gpi7p_Mcd4p_complex)
   ceramide-3 (C26) + YPL175W_GPI_G4 → diglyceride (1-26:0, 2-16:0) + YPL175W_GPI_G5  (endoplasmic reticulum)

2745. YPL175W_GPI_removes a PEtN on the second mannose_Ted1p (YPL175W_GPIRVI_sec_Ted1p_complex)
   H2O + YPL175W_GPI_G5 → O-phosphoethanolamine + YPL175W_GPI_G6  (endoplasmic reticulum)

2746. YCR017C_GPI_the lipid moiety is further changed to ceramide consisting of PHS with a hydroxy-C26 fatty acid_Cwh43p_Gpi7p_Mcd4p_complex (YCR017C_GPIRV_sec_Cwh43p_Gpi7p_Mcd4p_complex)
   ceramide-3 (C26) + YCR017C_GPI_G4 → diglyceride (1-26:0, 2-16:0) + YCR017C_GPI_G5  (endoplasmic reticulum)

2747. YCR017C_GPI_removes a PEtN on the second mannose_Ted1p (YCR017C_GPIRVI_sec_Ted1p_complex)
   H2O + YCR017C_GPI_G5 → O-phosphoethanolamine + YCR017C_GPI_G6  (endoplasmic reticulum)

2748. YDR331W_DSB_GPI_the lipid moiety is further changed to ceramide consisting of PHS with a hydroxy-C26 fatty acid_Cwh43p_Gpi7p_Mcd4p_complex (YDR331W_GPIRV_sec_Cwh43p_Gpi7p_Mcd4p_complex)
   ceramide-3 (C26) + YDR331W_DSB_GPI_G4 → diglyceride (1-26:0, 2-16:0) + YDR331W_DSB_GPI_G5  (endoplasmic reticulum)

2749. YDR331W_DSB_GPI_removes a PEtN on the second mannose_Ted1p (YDR331W_GPIRVI_sec_Ted1p_complex)
   H2O + YDR331W_DSB_GPI_G5 → O-phosphoethanolamine + YDR331W_DSB_GPI_G6  (endoplasmic reticulum)

2750. YDR434W_GPI_the lipid moiety is further changed to ceramide consisting of PHS with a hydroxy-C26 fatty acid_Cwh43p_Gpi7p_Mcd4p_complex (YDR434W_GPIRV_sec_Cwh43p_Gpi7p_Mcd4p_complex)
   ceramide-3 (C26) + YDR434W_GPI_G4 → diglyceride (1-26:0, 2-16:0) + YDR434W_GPI_G5  (endoplasmic reticulum)

2751. YDR434W_GPI_removes a PEtN on the second mannose_Ted1p (YDR434W_GPIRVI_sec_Ted1p_complex)
   H2O + YDR434W_GPI_G5 → O-phosphoethanolamine + YDR434W_GPI_G6  (endoplasmic reticulum)

2752. YFL025C_GPI_the lipid moiety is further changed to ceramide consisting of PHS with a hydroxy-C26 fatty acid_Cwh43p_Gpi7p_Mcd4p_complex (YFL025C_GPIRV_sec_Cwh43p_Gpi7p_Mcd4p_complex)
   ceramide-3 (C26) + YFL025C_GPI_G4 → diglyceride (1-26:0, 2-16:0) + YFL025C_GPI_G5  (endoplasmic reticulum)

2753. YFL025C_GPI_removes a PEtN on the second mannose_Ted1p (YFL025C_GPIRVI_sec_Ted1p_complex)
   H2O + YFL025C_GPI_G5 → O-phosphoethanolamine + YFL025C_GPI_G6  (endoplasmic reticulum)

2754. YHR188C_DSB_GPI_the lipid moiety is further changed to ceramide consisting of PHS with a hydroxy-C26 fatty acid_Cwh43p_Gpi7p_Mcd4p_complex (YHR188C_GPIRV_sec_Cwh43p_Gpi7p_Mcd4p_complex)
   ceramide-3 (C26) + YHR188C_DSB_GPI_G4 → diglyceride (1-26:0, 2-16:0) + YHR188C_DSB_GPI_G5  (endoplasmic reticulum)

2755. YHR188C_DSB_GPI_removes a PEtN on the second mannose_Ted1p (YHR188C_GPIRVI_sec_Ted1p_complex)
   H2O + YHR188C_DSB_GPI_G5 → O-phosphoethanolamine + YHR188C_DSB_GPI_G6  (endoplasmic reticulum)

2756. YLR088W_GPI_the lipid moiety is further changed to ceramide consisting of PHS with a hydroxy-C26 fatty acid_Cwh43p_Gpi7p_Mcd4p_complex (YLR088W_GPIRV_sec_Cwh43p_Gpi7p_Mcd4p_complex)
   ceramide-3 (C26) + YLR088W_GPI_G4 → diglyceride (1-26:0, 2-16:0) + YLR088W_GPI_G5  (endoplasmic reticulum)

2757. YLR088W_GPI_removes a PEtN on the second mannose_Ted1p (YLR088W_GPIRVI_sec_Ted1p_complex)
   H2O + YLR088W_GPI_G5 → O-phosphoethanolamine + YLR088W_GPI_G6  (endoplasmic reticulum)

2758. YLR459W_GPI_the lipid moiety is further changed to ceramide consisting of PHS with a hydroxy-C26 fatty acid_Cwh43p_Gpi7p_Mcd4p_complex (YLR459W_GPIRV_sec_Cwh43p_Gpi7p_Mcd4p_complex)
   ceramide-3 (C26) + YLR459W_GPI_G4 → diglyceride (1-26:0, 2-16:0) + YLR459W_GPI_G5  (endoplasmic reticulum)

2759. YLR459W_GPI_removes a PEtN on the second mannose_Ted1p (YLR459W_GPIRVI_sec_Ted1p_complex)
   H2O + YLR459W_GPI_G5 → O-phosphoethanolamine + YLR459W_GPI_G6  (endoplasmic reticulum)

2760. dummyER_DSB_GPI_the lipid moiety is further changed to ceramide consisting of PHS with a hydroxy-C26 fatty acid_Cwh43p_Gpi7p_Mcd4p_complex (dummyER_GPIRV_sec_Cwh43p_Gpi7p_Mcd4p_complex)
   0.0197254 ceramide-3 (C26) + dummyER_DSB_GPI_G4 → 0.0197254 diglyceride (1-26:0, 2-16:0) + dummyER_DSB_GPI_G5  (endoplasmic reticulum)

2761. dummyER_DSB_GPI_removes a PEtN on the second mannose_Ted1p (dummyER_GPIRVI_sec_Ted1p_complex)
   0.0197254 H2O + dummyER_DSB_GPI_G5 → 0.0197254 O-phosphoethanolamine + dummyER_DSB_GPI_G6  (endoplasmic reticulum)

2762. IPS phospholipase C (r_0597)
   H2O + mannosylinositol phosphorylceramide A (C26) → ceramide-1 (C26) + mannose-1D-myo-inositol 1-phosphate  (endoplasmic reticulum)
   Genes: ISC1 [YER019W]

2763. IPS phospholipase C (r_0598)
   H2O + mannosylinositol phosphorylceramide B' (C24) → ceramide-2' (C24) + mannose-1D-myo-inositol 1-phosphate  (endoplasmic reticulum)
   Genes: ISC1 [YER019W]

2764. IPS phospholipase C (r_0599)
   H2O + mannosylinositol phosphorylceramide B' (C26) → ceramide-2' (C26) + mannose-1D-myo-inositol 1-phosphate  (endoplasmic reticulum)
   Genes: ISC1 [YER019W]

2765. IPS phospholipase C (r_0600)
   H2O + mannosylinositol phosphorylceramide B (C24) → ceramide-2 (C24) + mannose-1D-myo-inositol 1-phosphate  (endoplasmic reticulum)
   Genes: ISC1 [YER019W]

2766. IPS phospholipase C (r_0601)
   H2O + mannosylinositol phosphorylceramide B (C26) → ceramide-2 (C26) + mannose-1D-myo-inositol 1-phosphate  (endoplasmic reticulum)
   Genes: ISC1 [YER019W]

2767. IPS phospholipase C (r_0602)
   H2O + mannosylinositol phosphorylceramide C (C24) → ceramide-3 (C24) + mannose-1D-myo-inositol 1-phosphate  (endoplasmic reticulum)
   Genes: ISC1 [YER019W]

2768. IPS phospholipase C (r_0603)
   H2O + mannosylinositol phosphorylceramide C (C26) → ceramide-3 (C26) + mannose-1D-myo-inositol 1-phosphate  (endoplasmic reticulum)
   Genes: ISC1 [YER019W]

2769. IPS phospholipase C (r_0604)
   H2O + mannosylinositol phosphorylceramide D (C24) → ceramide-4 (C24) + mannose-1D-myo-inositol 1-phosphate  (endoplasmic reticulum)
   Genes: ISC1 [YER019W]

2770. IPS phospholipase C (r_0605)
   H2O + mannosylinositol phosphorylceramide D (C26) → ceramide-4 (C26) + mannose-1D-myo-inositol 1-phosphate  (endoplasmic reticulum)
   Genes: ISC1 [YER019W]

2771. IPS phospholipase C (r_0606)
   H2O + inositol phosphomannosylinositol phosphoceramide A (C24) → ceramide-1 (C24) + mannose-(1D-myo-inositol 1-phosphate)2  (endoplasmic reticulum)
   Genes: ISC1 [YER019W]

2772. IPS phospholipase C (r_0607)
   H2O + inositol phosphomannosylinositol phosphoceramide A (C26) → ceramide-1 (C26) + mannose-(1D-myo-inositol 1-phosphate)2  (endoplasmic reticulum)
   Genes: ISC1 [YER019W]

2773. IPS phospholipase C (r_0608)
   H2O + inositol phosphomannosylinositol phosphoceramide B' (C24) → ceramide-2' (C24) + mannose-(1D-myo-inositol 1-phosphate)2  (endoplasmic reticulum)
   Genes: ISC1 [YER019W]

2774. IPS phospholipase C (r_0609)
   H2O + inositol phosphomannosylinositol phosphoceramide B' (C26) → ceramide-2' (C26) + mannose-(1D-myo-inositol 1-phosphate)2  (endoplasmic reticulum)
   Genes: ISC1 [YER019W]

2775. IPS phospholipase C (r_0610)
   H2O + inositol phosphomannosylinositol phosphoceramide B (C24) → ceramide-2 (C24) + mannose-(1D-myo-inositol 1-phosphate)2  (endoplasmic reticulum)
   Genes: ISC1 [YER019W]

2776. IPS phospholipase C (r_0611)
   H2O + inositol phosphomannosylinositol phosphoceramide B (C26) → ceramide-2 (C26) + mannose-(1D-myo-inositol 1-phosphate)2  (endoplasmic reticulum)
   Genes: ISC1 [YER019W]

2777. IPS phospholipase C (r_0612)
   H2O + inositol phosphomannosylinositol phosphoceramide C (C24) → ceramide-3 (C24) + mannose-(1D-myo-inositol 1-phosphate)2  (endoplasmic reticulum)
   Genes: ISC1 [YER019W]

2778. IPS phospholipase C (r_0613)
   H2O + inositol phosphomannosylinositol phosphoceramide C (C26) → ceramide-3 (C26) + mannose-(1D-myo-inositol 1-phosphate)2  (endoplasmic reticulum)
   Genes: ISC1 [YER019W]

2779. IPS phospholipase C (r_0614)
   H2O + inositol phosphomannosylinositol phosphoceramide D (C24) → ceramide-4 (C24) + mannose-(1D-myo-inositol 1-phosphate)2  (endoplasmic reticulum)
   Genes: ISC1 [YER019W]

2780. IPS phospholipase C (r_0615)
   H2O + inositol phosphomannosylinositol phosphoceramide D (C26) → ceramide-4 (C26) + mannose-(1D-myo-inositol 1-phosphate)2  (endoplasmic reticulum)
   Genes: ISC1 [YER019W]

2781. IPS phospholipase C (r_0616)
   H2O + inositol-P-ceramide A (C24) → 1D-myo-inositol 3-phosphate + ceramide-1 (C24)  (mitochondrion)
   Genes: ISC1 [YER019W]

2782. IPS phospholipase C (r_0617)
   H2O + inositol-P-ceramide A (C26) → 1D-myo-inositol 3-phosphate + ceramide-1 (C26)  (mitochondrion)
   Genes: ISC1 [YER019W]

2783. IPS phospholipase C (r_0618)
   H2O + inositol-P-ceramide B' (C24) → 1D-myo-inositol 3-phosphate + ceramide-2' (C24)  (mitochondrion)
   Genes: ISC1 [YER019W]

2784. IPS phospholipase C (r_0619)
   H2O + inositol-P-ceramide B' (C26) → 1D-myo-inositol 3-phosphate + ceramide-2' (C26)  (mitochondrion)
   Genes: ISC1 [YER019W]

2785. IPS phospholipase C (r_0620)
   H2O + inositol-P-ceramide B (C24) → 1D-myo-inositol 3-phosphate + ceramide-2 (C24)  (mitochondrion)
   Genes: ISC1 [YER019W]

2786. IPS phospholipase C (r_0621)
   H2O + inositol-P-ceramide B (C26) → 1D-myo-inositol 3-phosphate + ceramide-2 (C26)  (mitochondrion)
   Genes: ISC1 [YER019W]

2787. IPS phospholipase C (r_0622)
   H2O + inositol-P-ceramide C (C24) → 1D-myo-inositol 3-phosphate + ceramide-3 (C24)  (mitochondrion)
   Genes: ISC1 [YER019W]

2788. IPS phospholipase C (r_0623)
   H2O + inositol-P-ceramide C (C26) → 1D-myo-inositol 3-phosphate + ceramide-3 (C26)  (mitochondrion)
   Genes: ISC1 [YER019W]

2789. IPS phospholipase C (r_0624)
   H2O + inositol-P-ceramide D (C24) → 1D-myo-inositol 3-phosphate + ceramide-4 (C24)  (mitochondrion)
   Genes: ISC1 [YER019W]

2790. IPS phospholipase C (r_0625)
   H2O + inositol-P-ceramide D (C26) → 1D-myo-inositol 3-phosphate + ceramide-4 (C26)  (mitochondrion)
   Genes: ISC1 [YER019W]

2791. IPS phospholipase C (r_0626)
   H2O + mannosylinositol phosphorylceramide A (C24) → ceramide-1 (C24) + mannose-1D-myo-inositol 1-phosphate  (mitochondrion)
   Genes: ISC1 [YER019W]

2792. IPS phospholipase C (r_0627)
   H2O + mannosylinositol phosphorylceramide A (C26) → ceramide-1 (C26) + mannose-1D-myo-inositol 1-phosphate  (mitochondrion)
   Genes: ISC1 [YER019W]

2793. IPS phospholipase C (r_0628)
   H2O + mannosylinositol phosphorylceramide B' (C24) → ceramide-2' (C24) + mannose-1D-myo-inositol 1-phosphate  (mitochondrion)
   Genes: ISC1 [YER019W]

2794. IPS phospholipase C (r_0629)
   H2O + mannosylinositol phosphorylceramide B' (C26) → ceramide-2' (C26) + mannose-1D-myo-inositol 1-phosphate  (mitochondrion)
   Genes: ISC1 [YER019W]

2795. IPS phospholipase C (r_0630)
   H2O + mannosylinositol phosphorylceramide B (C24) → ceramide-2 (C24) + mannose-1D-myo-inositol 1-phosphate  (mitochondrion)
   Genes: ISC1 [YER019W]

2796. IPS phospholipase C (r_0631)
   H2O + mannosylinositol phosphorylceramide B (C26) → ceramide-2 (C26) + mannose-1D-myo-inositol 1-phosphate  (mitochondrion)
   Genes: ISC1 [YER019W]

2797. IPS phospholipase C (r_0632)
   H2O + mannosylinositol phosphorylceramide C (C24) → ceramide-3 (C24) + mannose-1D-myo-inositol 1-phosphate  (mitochondrion)
   Genes: ISC1 [YER019W]

2798. IPS phospholipase C (r_0633)
   H2O + mannosylinositol phosphorylceramide C (C26) → ceramide-3 (C26) + mannose-1D-myo-inositol 1-phosphate  (mitochondrion)
   Genes: ISC1 [YER019W]

2799. IPS phospholipase C (r_0634)
   H2O + mannosylinositol phosphorylceramide D (C24) → ceramide-4 (C24) + mannose-1D-myo-inositol 1-phosphate  (mitochondrion)
   Genes: ISC1 [YER019W]

2800. IPS phospholipase C (r_0635)
   H2O + mannosylinositol phosphorylceramide D (C26) → ceramide-4 (C26) + mannose-1D-myo-inositol 1-phosphate  (mitochondrion)
   Genes: ISC1 [YER019W]

2801. IPS phospholipase C (r_0636)
   H2O + inositol phosphomannosylinositol phosphoceramide A (C24) → ceramide-1 (C24) + mannose-(1D-myo-inositol 1-phosphate)2  (mitochondrion)
   Genes: ISC1 [YER019W]

2802. IPS phospholipase C (r_0637)
   H2O + inositol phosphomannosylinositol phosphoceramide A (C26) → ceramide-1 (C26) + mannose-(1D-myo-inositol 1-phosphate)2  (mitochondrion)
   Genes: ISC1 [YER019W]

2803. IPS phospholipase C (r_0638)
   H2O + inositol phosphomannosylinositol phosphoceramide B' (C24) → ceramide-2' (C24) + mannose-(1D-myo-inositol 1-phosphate)2  (mitochondrion)
   Genes: ISC1 [YER019W]

2804. IPS phospholipase C (r_0639)
   H2O + inositol phosphomannosylinositol phosphoceramide B' (C26) → ceramide-2' (C26) + mannose-(1D-myo-inositol 1-phosphate)2  (mitochondrion)
   Genes: ISC1 [YER019W]

2805. IPS phospholipase C (r_0640)
   H2O + inositol phosphomannosylinositol phosphoceramide B (C24) → ceramide-2 (C24) + mannose-(1D-myo-inositol 1-phosphate)2  (mitochondrion)
   Genes: ISC1 [YER019W]

2806. IPS phospholipase C (r_0641)
   H2O + inositol phosphomannosylinositol phosphoceramide B (C26) → ceramide-2 (C26) + mannose-(1D-myo-inositol 1-phosphate)2  (mitochondrion)
   Genes: ISC1 [YER019W]

2807. IPS phospholipase C (r_0642)
   H2O + inositol phosphomannosylinositol phosphoceramide C (C24) → ceramide-3 (C24) + mannose-(1D-myo-inositol 1-phosphate)2  (mitochondrion)
   Genes: ISC1 [YER019W]

2808. IPS phospholipase C (r_0643)
   H2O + inositol phosphomannosylinositol phosphoceramide C (C26) → ceramide-3 (C26) + mannose-(1D-myo-inositol 1-phosphate)2  (mitochondrion)
   Genes: ISC1 [YER019W]

2809. IPS phospholipase C (r_0644)
   H2O + inositol phosphomannosylinositol phosphoceramide D (C24) → ceramide-4 (C24) + mannose-(1D-myo-inositol 1-phosphate)2  (mitochondrion)
   Genes: ISC1 [YER019W]

2810. IPS phospholipase C (r_0645)
   H2O + inositol phosphomannosylinositol phosphoceramide D (C26) → ceramide-4 (C26) + mannose-(1D-myo-inositol 1-phosphate)2  (mitochondrion)
   Genes: ISC1 [YER019W]

2811. IPS phospholipase C (r_0646)
   H2O + inositol-P-ceramide A (C24) → ceramide-1 (C24) + 1D-myo-inositol 1-phosphate  (endoplasmic reticulum)
   Genes: ISC1 [YER019W]

2812. IPS phospholipase C (r_0647)
   H2O + inositol-P-ceramide A (C26) → ceramide-1 (C26) + 1D-myo-inositol 1-phosphate  (endoplasmic reticulum)
   Genes: ISC1 [YER019W]

2813. IPS phospholipase C (r_0648)
   H2O + inositol-P-ceramide B' (C24) → ceramide-2' (C24) + 1D-myo-inositol 1-phosphate  (endoplasmic reticulum)
   Genes: ISC1 [YER019W]

2814. IPS phospholipase C (r_0649)
   H2O + inositol-P-ceramide B' (C26) → ceramide-2' (C26) + 1D-myo-inositol 1-phosphate  (endoplasmic reticulum)
   Genes: ISC1 [YER019W]

2815. IPS phospholipase C (r_0650)
   H2O + inositol-P-ceramide B (C24) → ceramide-2 (C24) + 1D-myo-inositol 1-phosphate  (endoplasmic reticulum)
   Genes: ISC1 [YER019W]

2816. IPS phospholipase C (r_0651)
   H2O + inositol-P-ceramide B (C26) → ceramide-2 (C26) + 1D-myo-inositol 1-phosphate  (endoplasmic reticulum)
   Genes: ISC1 [YER019W]

2817. IPS phospholipase C (r_0652)
   H2O + inositol-P-ceramide C (C24) → ceramide-3 (C24) + 1D-myo-inositol 1-phosphate  (endoplasmic reticulum)
   Genes: ISC1 [YER019W]

2818. IPS phospholipase C (r_0653)
   H2O + inositol-P-ceramide C (C26) → ceramide-3 (C26) + 1D-myo-inositol 1-phosphate  (endoplasmic reticulum)
   Genes: ISC1 [YER019W]

2819. IPS phospholipase C (r_0654)
   H2O + inositol-P-ceramide D (C24) → ceramide-4 (C24) + 1D-myo-inositol 1-phosphate  (endoplasmic reticulum)
   Genes: ISC1 [YER019W]

2820. IPS phospholipase C (r_0655)
   H2O + inositol-P-ceramide D (C26) → ceramide-4 (C26) + 1D-myo-inositol 1-phosphate  (endoplasmic reticulum)
   Genes: ISC1 [YER019W]

2821. L-asparaginase (r_0680_1)
   H2O + L-asparagine → ammonium + L-aspartate  (extracellular)
   Genes: ASP3-1 [YLR155C]

2822. L-asparaginase (r_0680_2)
   H2O + L-asparagine → ammonium + L-aspartate  (extracellular)
   Genes: ASP3-2 [YLR157C]

2823. L-asparaginase (r_0680_3)
   H2O + L-asparagine → ammonium + L-aspartate  (extracellular)
   Genes: ASP3-3 [YLR158C]

2824. L-asparaginase (r_0680_4)
   H2O + L-asparagine → ammonium + L-aspartate  (extracellular)
   Genes: ASP3-4 [YLR160C]

2825. L-hydroxyproline reductase (NADP) (r_0687)
   2 H+ + NADPH + 1-pyrroline-3-hydroxy-5-carboxylic acid → NADP(+) + L-proline  (cytoplasm)
   Genes: PRO3 [YER023W]

2826. L-sorbitol dehydrogenase (L-sorbose-producing) (r_0691)
   NAD + L-glucitol → H+ + NADH + L-sorbose  (cytoplasm)
   Genes: SOR1 [YJR159W]

2827. D-Iditol:NAD+ 2-oxidoreductase (r_4221_rvs)
   H+ + NADH + L-sorbose → NAD + L-iditol  (cytoplasm)
   Genes: SOR2 [YDL246C]

2828. D-Iditol:NAD+ 2-oxidoreductase (r_4221_fwd)
   NAD + L-iditol → H+ + NADH + L-sorbose  (cytoplasm)
   Genes: SOR2 [YDL246C]

2829. L-threonine deaminase (r_0693)
   L-threonine → 2-oxobutanoate + ammonium  (mitochondrion)
   Genes: ILV1 [YER086W]

2830. lanosterol synthase (r_0698)
   (S)-2,3-epoxysqualene → lanosterol  (cytoplasm)
   Genes: ERG7 [YHR072W]

2831. cytochrome P450 lanosterol 14-alpha-demethylase (NADP) (r_0317)
   2 H+ + 3 NADPH + 3 oxygen + lanosterol → formate + 4 H2O + 3 NADP(+) + 4,4-dimethyl-5alpha-cholesta-8,14,24-trien-3beta-ol  (cytoplasm)
   Genes: ERG11 [YHR007C] and NCP1 [YHR042W]

2832. C-14 sterol reductase (r_0231)
   H+ + NADPH + 4,4-dimethyl-5alpha-cholesta-8,14,24-trien-3beta-ol → NADP(+) + 14-demethyllanosterol  (cytoplasm)
   Genes: ERG24 [YNL280C]

2833. C-4 sterol methyl oxidase (4,4-dimethylzymosterol) (r_0241)
   3 H+ + 3 NADPH + 3 oxygen + 14-demethyllanosterol → 4 H2O + 3 NADP(+) + 4beta-methylzymosterol-4alpha-carboxylic acid  (cytoplasm)
   Genes: ERG25 [YGR060W]

2834. C-3 sterol dehydrogenase (4-methylzymosterol) (r_0235)
   NAD + 4beta-methylzymosterol-4alpha-carboxylic acid → H+ + NADH + CO2 + 3-dehydro-4-methylzymosterol  (cytoplasm)
   Genes: ERG26 [YGL001C]

2835. C-3 sterol keto reductase (4-methylzymosterol) (r_0236)
   H+ + NADPH + 3-dehydro-4-methylzymosterol → NADP(+) + 4alpha-methylzymosterol  (cytoplasm)
   Genes: ERG27 [YLR100W]

2836. C-4 methyl sterol oxidase (r_0238)
   H+ + NADPH + oxygen + 4alpha-methylzymosterol → H2O + NADP(+) + zymosterol intermediate 1a  (cytoplasm)
   Genes: ERG25 [YGR060W]

2837. C-4 methyl sterol oxidase (r_0239)
   H+ + NADPH + oxygen + zymosterol intermediate 1a → 2 H2O + NADP(+) + zymosterol intermediate 1b  (cytoplasm)
   Genes: ERG25 [YGR060W]

2838. C-4 methyl sterol oxidase (r_0240)
   H+ + NADPH + oxygen + zymosterol intermediate 1b → H2O + NADP(+) + zymosterol intermediate 1c  (cytoplasm)
   Genes: ERG25 [YGR060W]

2839. lysyl-tRNA synthetase (r_0712)
   ATP + L-lysine + tRNA(Lys) → AMP + diphosphate + Lys-tRNA(Lys)  (mitochondrion)
   Genes: MSK1 [YNL073W]

2840. MIPC synthase (r_0747_1)
   GDP-alpha-D-mannose + inositol-P-ceramide A (C24) → GDP + mannosylinositol phosphorylceramide A (C24)  (Golgi)
   Genes: CSG2 [YBR036C] and CSH1 [YBR161W]

2841. MIPC synthase (r_0747_2)
   GDP-alpha-D-mannose + inositol-P-ceramide A (C24) → GDP + mannosylinositol phosphorylceramide A (C24)  (Golgi)
   Genes: CSG2 [YBR036C] and SUR1 [YPL057C]

2842. MIPC synthase (r_0748_1)
   GDP-alpha-D-mannose + inositol-P-ceramide A (C26) → GDP + mannosylinositol phosphorylceramide A (C26)  (Golgi)
   Genes: CSG2 [YBR036C] and CSH1 [YBR161W]

2843. MIPC synthase (r_0748_2)
   GDP-alpha-D-mannose + inositol-P-ceramide A (C26) → GDP + mannosylinositol phosphorylceramide A (C26)  (Golgi)
   Genes: CSG2 [YBR036C] and SUR1 [YPL057C]

2844. MIPC synthase (r_0749_1)
   GDP-alpha-D-mannose + inositol-P-ceramide B' (C24) → GDP + mannosylinositol phosphorylceramide B' (C24)  (Golgi)
   Genes: CSG2 [YBR036C] and CSH1 [YBR161W]

2845. MIPC synthase (r_0749_2)
   GDP-alpha-D-mannose + inositol-P-ceramide B' (C24) → GDP + mannosylinositol phosphorylceramide B' (C24)  (Golgi)
   Genes: CSG2 [YBR036C] and SUR1 [YPL057C]

2846. MIPC synthase (r_0750_1)
   GDP-alpha-D-mannose + inositol-P-ceramide B' (C26) → GDP + mannosylinositol phosphorylceramide B' (C26)  (Golgi)
   Genes: CSG2 [YBR036C] and CSH1 [YBR161W]

2847. MIPC synthase (r_0750_2)
   GDP-alpha-D-mannose + inositol-P-ceramide B' (C26) → GDP + mannosylinositol phosphorylceramide B' (C26)  (Golgi)
   Genes: CSG2 [YBR036C] and SUR1 [YPL057C]

2848. MIPC synthase (r_0751_1)
   GDP-alpha-D-mannose + inositol-P-ceramide B (C24) → GDP + mannosylinositol phosphorylceramide B (C24)  (Golgi)
   Genes: CSG2 [YBR036C] and CSH1 [YBR161W]

2849. MIPC synthase (r_0751_2)
   GDP-alpha-D-mannose + inositol-P-ceramide B (C24) → GDP + mannosylinositol phosphorylceramide B (C24)  (Golgi)
   Genes: CSG2 [YBR036C] and SUR1 [YPL057C]

2850. MIPC synthase (r_0752_1)
   GDP-alpha-D-mannose + inositol-P-ceramide B (C26) → GDP + mannosylinositol phosphorylceramide B (C26)  (Golgi)
   Genes: CSG2 [YBR036C] and CSH1 [YBR161W]

2851. MIPC synthase (r_0752_2)
   GDP-alpha-D-mannose + inositol-P-ceramide B (C26) → GDP + mannosylinositol phosphorylceramide B (C26)  (Golgi)
   Genes: CSG2 [YBR036C] and SUR1 [YPL057C]

2852. MIPC synthase (r_0753_1)
   GDP-alpha-D-mannose + inositol-P-ceramide C (C24) → GDP + mannosylinositol phosphorylceramide C (C24)  (Golgi)
   Genes: CSG2 [YBR036C] and CSH1 [YBR161W]

2853. MIPC synthase (r_0753_2)
   GDP-alpha-D-mannose + inositol-P-ceramide C (C24) → GDP + mannosylinositol phosphorylceramide C (C24)  (Golgi)
   Genes: CSG2 [YBR036C] and SUR1 [YPL057C]

2854. MIPC synthase (r_0754_1)
   GDP-alpha-D-mannose + inositol-P-ceramide C (C26) → GDP + mannosylinositol phosphorylceramide C (C26)  (Golgi)
   Genes: CSG2 [YBR036C] and CSH1 [YBR161W]

2855. MIPC synthase (r_0754_2)
   GDP-alpha-D-mannose + inositol-P-ceramide C (C26) → GDP + mannosylinositol phosphorylceramide C (C26)  (Golgi)
   Genes: CSG2 [YBR036C] and SUR1 [YPL057C]

2856. MIPC synthase (r_0755_1)
   GDP-alpha-D-mannose + inositol-P-ceramide D (C24) → GDP + mannosylinositol phosphorylceramide D (C24)  (Golgi)
   Genes: CSG2 [YBR036C] and CSH1 [YBR161W]

2857. MIPC synthase (r_0755_2)
   GDP-alpha-D-mannose + inositol-P-ceramide D (C24) → GDP + mannosylinositol phosphorylceramide D (C24)  (Golgi)
   Genes: CSG2 [YBR036C] and SUR1 [YPL057C]

2858. MIPC synthase (r_0756_1)
   GDP-alpha-D-mannose + inositol-P-ceramide D (C26) → GDP + mannosylinositol phosphorylceramide D (C26)  (Golgi)
   Genes: CSG2 [YBR036C] and CSH1 [YBR161W]

2859. MIPC synthase (r_0756_2)
   GDP-alpha-D-mannose + inositol-P-ceramide D (C26) → GDP + mannosylinositol phosphorylceramide D (C26)  (Golgi)
   Genes: CSG2 [YBR036C] and SUR1 [YPL057C]

2860. NAD diphosphatase (r_0764)
   NAD + H2O → 2 H+ + AMP + NMN  (peroxisome)
   Genes: NPY1 [YGL067W]

2861. NAD kinase (r_0765_1)
   NAD + ATP → H+ + NADP(+) + ADP  (cytoplasm)
   Genes: YEF1 [YEL041W]

2862. NAD kinase (r_0765_2)
   NAD + ATP → H+ + NADP(+) + ADP  (cytoplasm)
   Genes: UTR1 [YJR049C]

2863. NAD kinase (r_0766_1)
   NAD + ATP → H+ + NADP(+) + ADP  (mitochondrion)
   Genes: YEF1 [YEL041W]

2864. NAD kinase (r_0766_2)
   NAD + ATP → H+ + NADP(+) + ADP  (mitochondrion)
   Genes: UTR1 [YJR049C]